One subsystem of mut-ms (babakml/FBA_perturbation), a genome-scale metabolic model of an organism or community that the file does not name: 3 reactions and 5 genes.
The model file names no subsystems; reactions are grouped by the subsystem or pathway that their identifiers have in BiGG, VMH, KEGG or MetaCyc, so a group may be only a fragment of its pathway.

1. phosphoribosylaminoimidazole carboxylase, EC 4.1.1.21
   CO2 + 5-amino-1-(5-phospho-D-ribosyl)imidazole -> H+ + 5-amino-1-(5-phospho-D-ribosyl)imidazole-4-carboxylate  (cytosol)
   Genes: EF1787 or EF1786 or EF2362

2. phosphoribosylaminoimidazolesuccinocarboxamide synthase, EC 6.3.2.6
   5-amino-1-(5-phospho-D-ribosyl)imidazole-4-carboxylate + L-Aspartate + ATP <-> (S)-2-[5-Amino-1-(5-phospho-D-ribosyl)imidazole-4-carboxamido]succinate + Phosphate + ADP + H+  (cytosol)
   Genes: EF1785

3. phosphoribosylglycinamide synthetase, EC 6.3.4.13
   5-Phospho-beta-D-ribosylamine + Glycine + ATP -> Phosphate + N1-(5-Phospho-D-ribosyl)glycinamide + ADP + H+  (cytosol)
   Genes: EF1777

Genes: EF1787, EF1786, EF2362, EF1777, EF1785

Subsystem: Purine synthesis